KBase model GCF_000184345.1: Fructose and mannose metabolism
Organism: Winmispira thermophila DSM 6578
10 reactions and 10 genes.
The model file names no subsystems; reactions are grouped by the subsystem or pathway that their identifiers have in BiGG, VMH, KEGG or MetaCyc, so a group may be only a fragment of its pathway.

- ATP + D-fructose-1-phosphate <-> ADP + H+ + D-fructose-1,6-bisphosphate in the cytosol. ATP:D-fructose-1-phosphate 6-phosphotransferase (EC 2.7.1.56), encoded by SPITH_RS09300.
- NADPH + H+ + L-Sorbose 1P <-> NADP + Sorbitol 6-phosphate in the cytosol. rxn02313 (EC 1.1.1.-), encoded by SPITH_RS06820.
- D-fructose-1-phosphate <-> Glycerone-phosphate + D-Glyceraldehyde in the cytosol. D-Fructose 1-phosphate D-glyceraldehyde-3-phosphate-lyase (EC 4.1.2.13), encoded by SPITH_RS07025.
- L-Rhamnulose 1-phosphate <-> Glycerone-phosphate + L-Lactaldehyde in the cytosol. L-Rhamnulose-1-phosphate lactaldehyde-lyase (EC 4.1.2.19), encoded by SPITH_RS06780.
- NADP + GDP-L-fucose <-> NADPH + H+ + GDP-4-dehydro-D-rhamnose in the cytosol. GDP-L-fucose:NADP+ 4-oxidoreductase (3,5-epimerizing) (EC 1.1.1.271), encoded by SPITH_RS08280.
- L-Fucose <-> L-Fuculose in the cytosol. L-fucose aldose-ketose-isomerase (EC 5.3.1.25, 5.3.1.3), encoded by SPITH_RS02155.
- L-Rhamnose <-> L-Rhamnulose in the cytosol. L-Rhamnose ketol-isomerase (EC 5.3.1.14), encoded by SPITH_RS06775.
- D-mannose-6-phosphate <-> D-Mannose1-phosphate in the cytosol. D-Mannose 6-phosphate 1,6-phosphomutase (EC 5.4.2.8), encoded by SPITH_RS04135.
- GDP + D-Mannose1-phosphate <-> Phosphate + GDP-mannose in the cytosol. GDP:D-mannose-1-phosphate guanylyltransferase (EC 2.7.7.22), encoded by SPITH_RS00820.
- GDP-mannose -> H2O + GDP-4-dehydro-D-rhamnose in the cytosol. GDP-mannose 4,6-hydro-lyase (GDP-4-dehydro-6-deoxy-D-mannose-forming) (EC 4.2.1.47), encoded by SPITH_RS08285.